# Metabolic pathways - Dasypus novemcinctus (nine-banded armadillo) (part 12 of 14)
KEGG pathway dnm01100
Organism: Dasypus novemcinctus (nine-banded armadillo) (Eukaryotes > Animals > Mammals > other Eutheria)
The steps and any description are KEGG's general ones. This genome's genes are matched to them by orthology.

[Further reactions]
Paragloboside <=> nLc5Cer. UDP-N-acetyl-D-glucosamine + Paragloboside <=> UDP + nLc5Cer (R05975, EC 2.4.1.149). Catalysed by N-acetyllactosaminide beta-1,3-N-acetylglucosaminyltransferase: B3GNT2 (101423313).
nLc5Cer <=> nLc6Cer. UDP-D-galactose + nLc5Cer <=> UDP + nLc6Cer (R06033, EC 2.4.1.-). Catalysed by beta-1,4-galactosyltransferase 1: B4GALT1; beta-1,4-galactosyltransferase 3: B4GALT3; beta-1,4-galactosyltransferase 4: B4GALT4.
nLc6Cer <=> (Gal)3 (Glc)1 (GlcNAc)3 (Cer)1. UDP-N-acetyl-D-glucosamine + nLc6Cer <=> UDP + G00077 (R06189, EC 2.4.1.150). Catalysed by N-acetyllactosaminide beta-1,6-N-acetylglucosaminyltransferase: GCNT2 (101424024), 111760113.
Paragloboside <=> IV3Gala-nLc4-Cer. UDP-D-galactose + Paragloboside <=> UDP + IV3Gala-nLc4-Cer (R05978, EC 2.4.1.87). Catalysed by N-acetyllactosaminide 3-alpha-galactosyltransferase: GGTA1.
IV3Gala-nLc4-Cer <=> Type II B antigen. GDP-L-fucose + IV3Gala-nLc4-Cer <=> GDP + Type II B antigen (R06027, EC 2.4.1.-). Catalysed by galactoside 2-L-fucosyltransferase 1/2: 101422926, FUT1, FUT2.
Paragloboside <=> IV2Fuc-nLc4Cer. GDP-L-fucose + Paragloboside <=> GDP + IV2Fuc-nLc4Cer (R06024, EC 2.4.1.69). Catalysed by galactoside 2-L-fucosyltransferase 1/2: 101422926, FUT1, FUT2.
IV2Fuc-nLc4Cer <=> Type II B antigen. UDP-D-galactose + IV2Fuc-nLc4Cer <=> UDP + Type II B antigen (R06029, EC 2.4.1.37). Catalysed by histo-blood group ABO system transferase: 101413351.
IV2Fuc-nLc4Cer <=> III3,IV2Fuc-nLc4Cer. GDP-L-fucose + IV2Fuc-nLc4Cer <=> GDP + III3,IV2Fuc-nLc4Cer (R06095, EC 2.4.1.152, 2.4.1.65, 2.4.1.-). Catalysed by 4-galactosyl-N-acetylglucosaminide 3-alpha-L-fucosyltransferase: FUT9 (101443516); galactoside alpha-1,3-fucosyltransferase 4: FUT4 (101444000); galactoside alpha-1,3-fucosyltransferase 5: 101445841.
Paragloboside <=> III3Fuc-nLc4Cer. GDP-L-fucose + Paragloboside <=> GDP + III3Fuc-nLc4Cer (R06025, EC 2.4.1.152, 2.4.1.65, 2.4.1.-). Catalysed by 4-galactosyl-N-acetylglucosaminide 3-alpha-L-fucosyltransferase: FUT9; galactoside alpha-1,3-fucosyltransferase 4: FUT4; galactoside alpha-1,3-fucosyltransferase 5: 101445841.
Paragloboside <=> IV4Gala-nLc4-Cer. UDP-D-galactose + Paragloboside <=> UDP + IV4Gala-nLc4-Cer (R11375, EC 2.4.1.228). Catalysed by lactosylceramide 4-alpha-galactosyltransferase: A4GALT.
Paragloboside <=> PX2. UDP-N-acetyl-D-galactosamine + Paragloboside <=> UDP + PX2 (R11378, EC 2.4.1.79). Catalysed by galactosylgalactosylglucosylceramide beta-D-acetylgalactosaminyltransferase: B3GALNT1.
L-Fucose <=> L-Fucono-1,5-lactone. L-Fucose + NAD+ <=> L-Fucono-1,5-lactone + NADH + H+ (R08926, EC 1.1.1.122). Catalysed by D-threo-aldose 1-dehydrogenase: HSD17B14.
Dolichyl diphosphate <=> Dolichyl phosphate. Dolichyl diphosphate + H2O <=> Dolichyl phosphate + Orthophosphate (R01004, EC 3.6.1.43). Catalysed by dolichyldiphosphatase: DOLPP1 (101444903).
Peptide <=> L-Proline. Peptide + H2O <=> L-Proline + Peptide (R00135, EC 3.4.11.5). Catalysed by cytosol aminopeptidase: LAP3.
Pyridoxal <=> Pyridoxal phosphate. Pyridoxal phosphate + H2O <=> Pyridoxal + Orthophosphate (R00173, EC 3.1.3.74). Catalysed by pyridoxal phosphatase: PDXP; pyridoxal phosphate phosphatase PHOSPHO2: PHOSPHO2.
P1,P3-Bis(5'-adenosyl) triphosphate <=> ADP. P1,P3-Bis(5'-adenosyl) triphosphate + H2O <=> ADP + AMP (R00187, EC 3.6.1.29). Catalysed by bis(5'-adenosyl)-triphosphatase: FHIT (101426165); ectonucleotide pyrophosphatase/phosphodiesterase family member 4: ENPP4 (101427821).
4-Hydroxy-2-oxoglutarate <=> Glyoxylate. 4-Hydroxy-2-oxoglutarate <=> Pyruvate + Glyoxylate (R00470, EC 4.1.3.16). Catalysed by 4-hydroxy-2-oxoglutarate aldolase: HOGA1.
L-Asparagine <=> L-Aspartate. L-Asparagine + H2O <=> L-Aspartate + Ammonia (R00485, EC 3.5.1.1). Catalysed by L-asparaginase / beta-aspartyl-peptidase: 101422637.
L-Asparagine <=> L-Aspartate. ATP + L-Aspartate + L-Glutamine + H2O <=> AMP + Diphosphate + L-Asparagine + L-Glutamate (R00578, EC 6.3.5.4). Catalysed by asparagine synthase (glutamine-hydrolysing): ASNS (101412657).
ITP <=> IDP. ITP + H2O <=> IDP + Orthophosphate (R00719, EC 3.6.1.5). Catalysed by apyrase: ENTPD3, ENTPD1, ENTPD8.
IDP <=> IMP. IDP + H2O <=> IMP + Orthophosphate (R00961, EC 3.6.1.5, 3.6.1.6, 3.6.1.64). Catalysed by apyrase: ENTPD3, ENTPD1, ENTPD8; ectonucleoside triphosphate diphosphohydrolase 5/6: ENTPD5, ENTPD6; soluble calcium-activated nucleotidase 1: CANT1; ectonucleoside triphosphate diphosphohydrolase 4: ENTPD4; U8 snoRNA-decapping enzyme: NUDT16 (101411803).
ITP <=> IMP. ITP + H2O <=> IMP + Diphosphate (R00720, EC 3.6.1.66). Catalysed by XTP/dITP diphosphohydrolase: ITPA.
ITP <=> IDP. ATP + IDP <=> ADP + ITP (R00722, EC 2.7.4.6). Catalysed by nucleoside-diphosphate kinase: NME7, NME2, NME6, 105744143; adenylate/nucleoside-diphosphate kinase: AK9.
Ethanol <=> Acetaldehyde. Ethanol + NADP+ <=> Acetaldehyde + NADPH + H+ (R00746, EC 1.1.1.2). Catalysed by alcohol dehydrogenase (NADP+): AKR1A1.
Ethanol <=> Acetaldehyde. Ethanol + NAD+ <=> Acetaldehyde + NADH + H+ (R00754, EC 1.1.1.1). Catalysed by S-(hydroxymethyl)glutathione dehydrogenase / alcohol dehydrogenase: ADH5; alcohol dehydrogenase 1/7: 101415436, 101419218, 101419653, 101419877, 101420379, 101420754, 101421477, 101421982, 101425981, 101426418, 101429291; alcohol dehydrogenase 4: ADH4.
D-Sorbitol <=> D-Fructose. D-Sorbitol + NAD+ <=> D-Fructose + NADH + H+ (R00875, EC 1.1.1.14). Catalysed by L-iditol 2-dehydrogenase: SORD.
beta-Alanyl-L-arginine <=> beta-Alanine. ATP + L-Arginine + beta-Alanine <=> ADP + Orthophosphate + beta-Alanyl-L-arginine (R00912, EC 6.3.2.11). Catalysed by carnosine synthase: CARNS1.
P1,P4-Bis(5'-uridyl) tetraphosphate <=> UTP. P1,P4-Bis(5'-uridyl) tetraphosphate + H2O <=> UTP + UMP (R00969, EC 3.6.1.17). Catalysed by bis(5'-nucleosidyl)-tetraphosphatase: NUDT2.
Dolichyl phosphate D-mannose <=> GDP-mannose + Dolichyl phosphate. GDP-mannose + Dolichyl phosphate <=> GDP + Dolichyl phosphate D-mannose (R01009, EC 2.4.1.83). Catalysed by dolichol-phosphate mannosyltransferase: DPM1 (101440000); dolichol phosphate-mannose biosynthesis regulatory protein: DPM2; dolichol-phosphate mannosyltransferase subunit 3: DPM3 (101417049).
D-Ribose <=> D-Ribose 5-phosphate. ATP + D-Ribose <=> ADP + D-Ribose 5-phosphate (R01051, EC 2.7.1.15). Catalysed by ribokinase: RBKS (101444667).
ADP-ribose <=> D-Ribose 5-phosphate. ADP-ribose + H2O <=> AMP + D-Ribose 5-phosphate (R01054, EC 3.6.1.13, 3.6.1.53). Catalysed by manganese-dependent ADP-ribose/CDP-alcohol diphosphatase: ADPRM (101447474); ADP-ribose diphosphatase / 8-oxo-dGDP phosphatase / ADP-D-ribose pyrophosphorylase: NUDT5 (101415921); ADP-ribose diphosphatase: NUDT9 (101420245).
Histamine <=> L-Histidine. L-Histidine <=> Histamine + CO2 (R01167, EC 4.1.1.22). Catalysed by histidine decarboxylase: HDC (101440241).
P1,P4-Bis(5'-guanosyl) tetraphosphate <=> GTP. P1,P4-Bis(5'-guanosyl) tetraphosphate + H2O <=> GTP + GMP (R01232, EC 3.6.1.17). Catalysed by bis(5'-nucleosidyl)-tetraphosphatase: NUDT2.
2-Oxosuccinamate <=> Oxaloacetate. 2-Oxosuccinamate + H2O <=> Oxaloacetate + Ammonia (R00348, EC 3.5.1.3). Catalysed by omega-amidase: NIT2.
Acyl-[acyl-carrier protein] <=> trans-2,3-Dehydroacyl-[acyl-carrier protein]. Acyl-[acyl-carrier protein] + NADP+ <=> trans-2,3-Dehydroacyl-[acyl-carrier protein] + NADPH + H+ (R01404, EC 1.3.1.-). Catalysed by fatty acid synthase, animal type: FASN; mitochondrial enoyl-[acyl-carrier protein] reductase / trans-2-enoyl-CoA reductase: MECR.
D-Xylose <=> D-Xylonolactone. D-Xylose + NADP+ <=> D-Xylonolactone + NADPH + H+ (R01430, EC 1.1.1.179). Catalysed by dihydrodiol dehydrogenase / D-xylose 1-dehydrogenase (NADP): DHDH (101433194).
D-Xylose <=> Xylitol. Xylitol + NADP+ <=> D-Xylose + NADPH + H+ (R01431, EC 1.1.1.21). Catalysed by aldehyde reductase: AKR1B10, AKR1B1.
Cob(I)alamin <=> Cobamide coenzyme. ATP + Cob(I)alamin <=> Triphosphate + Cobamide coenzyme (R01492, EC 2.5.1.17). Catalysed by cob(I)alamin adenosyltransferase: MMAB.
Deoxycytidine <=> dCMP. dCMP + H2O <=> Deoxycytidine + Orthophosphate (R01664, EC 3.1.3.5, 3.1.3.89). Catalysed by 5'-nucleotidase: NT5C, NT5C2, NT5M, NT5C1A, NT5C1B; 5'-deoxynucleotidase: HDDC2; 5'-nucleotidase: NT5E.
Deoxycytidine <=> dCMP. ATP + Deoxycytidine <=> ADP + dCMP (R01666, EC 2.7.1.74). Catalysed by deoxycitidine/deoxyadenosine/deoxyguanosine kinase: DCK.
Butanoic acid <=> Butanoyl-CoA. ATP + Butanoic acid + CoA <=> AMP + Diphosphate + Butanoyl-CoA (R01176, EC 6.2.1.2). Catalysed by medium-chain acyl-CoA synthetase: ACSM5 (101414226), 101416094, ACSM3 (101430483), 101435427; medium-chain acyl-CoA ligase / lipoate-activating enzyme: 101415550, 101425882, 101440527.
Pyridoxal <=> 4-Pyridoxate. Pyridoxal + Oxygen + H2O <=> 4-Pyridoxate + Hydrogen peroxide (R01709, EC 1.2.3.1). Catalysed by aldehyde oxidase: 101442318, 101443649, 101444097.
Pyridoxal <=> Pyridoxamine. Pyridoxamine + H2O + Oxygen <=> Pyridoxal + Ammonia + Hydrogen peroxide (R01710, EC 1.4.3.5). Catalysed by pyridoxamine 5'-phosphate oxidase: PNPO.
Pyridoxal <=> Pyridoxine. Pyridoxine + Oxygen <=> Pyridoxal + Hydrogen peroxide (R01711, EC 1.4.3.5). Catalysed by pyridoxamine 5'-phosphate oxidase: PNPO.
(R)-S-Lactoylglutathione <=> (R)-Lactate. (R)-S-Lactoylglutathione + H2O <=> Glutathione + (R)-Lactate (R01736, EC 3.1.2.6). Catalysed by hydroxyacylglutathione hydrolase: HAGH (101411902).
D-Sorbitol <=> alpha-D-Glucose. D-Sorbitol + NADP+ <=> alpha-D-Glucose + NADPH + H+ (R01787, EC 1.1.1.21). Catalysed by aldehyde reductase: AKR1B10, AKR1B1.
Sedoheptulose <=> Sedoheptulose 7-phosphate. ATP + Sedoheptulose <=> ADP + Sedoheptulose 7-phosphate (R01844, EC 2.7.1.14). Catalysed by sedoheptulokinase: SHPK (101446531).
D-Glucosamine <=> D-Glucosamine 6-phosphate. ATP + D-Glucosamine <=> ADP + D-Glucosamine 6-phosphate (R01961, EC 2.7.1.1). Catalysed by hexokinase: HK2, HK3, HK1, HKDC1.
Histamine <=> Imidazole-4-acetaldehyde. Histamine + Oxygen + H2O <=> Imidazole-4-acetaldehyde + Ammonia + Hydrogen peroxide (R02150, EC 1.4.3.22). Catalysed by diamine oxidase: AOC1.
Imidazole-4-acetaldehyde <=> Imidazole-4-acetate. Imidazole-4-acetaldehyde + NAD+ + H2O <=> Imidazole-4-acetate + NADH + H+ (R04065, EC 1.2.1.3). Catalysed by aldehyde dehydrogenase (NAD+): ALDH3A2, ALDH1B1, ALDH2; aldehyde dehydrogenase family 9 member A1: ALDH9A1; aldehyde dehydrogenase family 7 member A1: ALDH7A1.
Histamine <=> N-Methylhistamine. S-Adenosyl-L-methionine + Histamine <=> S-Adenosyl-L-homocysteine + N-Methylhistamine (R02155, EC 2.1.1.8). Catalysed by histamine N-methyltransferase: HNMT (101430514).
N-Methylhistamine <=> Methylimidazole acetaldehyde. N-Methylhistamine + H2O + Oxygen <=> Methylimidazole acetaldehyde + Ammonia + Hydrogen peroxide (R04674, EC 1.4.3.22, 1.4.3.4). Catalysed by monoamine oxidase: 101433264, MAOB; diamine oxidase: AOC1.
Methylimidazole acetaldehyde <=> Methylimidazoleacetic acid. Methylimidazole acetaldehyde + NAD+ + H2O <=> Methylimidazoleacetic acid + NADH + H+ (R04996, EC 1.2.1.5). Catalysed by aldehyde dehydrogenase (NAD(P)+): ALDH3B1, ALDH3B2.
5alpha-Pregnane-3,20-dione <=> Progesterone. 5alpha-Pregnane-3,20-dione + NADP+ <=> Progesterone + NADPH + H+ (R02208, EC 1.3.1.22). Catalysed by 3-oxo-5-alpha-steroid 4-dehydrogenase 2: SRD5A2; 3-oxo-5-alpha-steroid 4-dehydrogenase 3 / polyprenol reductase: SRD5A3.
Prostaglandin H2 <=> Prostaglandin G2. Prostaglandin H2 + Acceptor + H2O <=> Prostaglandin G2 + Reduced acceptor (R00073, EC 1.14.99.1). Catalysed by prostaglandin-endoperoxide synthase 1: PTGS1 (101411709); prostaglandin-endoperoxide synthase 2: PTGS2 (101438934).
Prostaglandin G2 <=> Arachidonate. Arachidonate + 2 Oxygen <=> Prostaglandin G2 (R01590, EC 1.14.99.1). Catalysed by prostaglandin-endoperoxide synthase 1: PTGS1; prostaglandin-endoperoxide synthase 2: PTGS2.
Arachidonate <=> Phosphatidylcholine. Phosphatidylcholine + H2O <=> 1-Acyl-sn-glycero-3-phosphocholine + Arachidonate (R01317, EC 3.1.1.4). Catalysed by secretory phospholipase A2: PLA2G2A, PLA2G5, PLA2G3, PLA2G2D, PLA2G12A, PLA2G2E, PLA2G2F, PLA2G2C, PLA2G1B, 101442673, PLA2G12B; phospholipase B1, membrane-associated: PLB1; cytosolic phospholipase A2: PLA2G4B, PLA2G4F, PLA2G4D, PLA2G4E, PLA2G4A; calcium-independent phospholipase A2: PLA2G6; HRAS-like suppressor 3: PLAAT3.
Arachidonate <=> 12(S)-HPETE. Arachidonate + Oxygen <=> 12(S)-HPETE (R01596, EC 1.13.11.31). Catalysed by arachidonate 12-lipoxygenase: ALOX12 (101444550).
12(S)-HPETE <=> Hepoxilin A3 (R07039, EC 5.4.4.7). Catalysed by hydroperoxy icosatetraenoate dehydratase/isomerase: ALOXE3 (101433166).
12(S)-HPETE <=> Hepoxilin B3 (R07040, EC 5.4.4.7). Catalysed by hydroperoxy icosatetraenoate dehydratase/isomerase: ALOXE3.
Arachidonate <=> 12(R)-HPETE. Arachidonate + Oxygen <=> 12(R)-HPETE (R07038, EC 1.13.11.-). Catalysed by arachidonate 12-lipoxygenase (R-type): ALOX12B (101430353).
Arachidonate <=> 14,15-EET. Arachidonate + Oxygen + NADPH + H+ <=> 14,15-EET + NADP+ + H2O (R07048, EC 1.14.14.1). Catalysed by cytochrome P450 family 2 subfamily B: 101434321, 101439883; cytochrome P450 family 2 subfamily C: 101414777, 101433008, 101433204, 101434138, 101434218, 101435423, 101436676, 101437101, 101437727; cytochrome P450 family 2 subfamily J: 101411038, 101437056, 101438656, 101439086, 101439781, 101440211, 101440653, 101447575.
14,15-EET <=> 14,15-DHET. 14,15-EET + H2O <=> 14,15-DHET (R07108, EC 3.3.2.10). Catalysed by soluble epoxide hydrolase / lipid-phosphate phosphatase: EPHX2.
Arachidonate <=> 11,12-EET. Arachidonate + Oxygen + NADPH + H+ <=> 11,12-EET + NADP+ + H2O (R07050, EC 1.14.14.1). Catalysed by cytochrome P450 family 2 subfamily B: 101434321, 101439883; cytochrome P450 family 2 subfamily C: 101414777, 101433008, 101433204, 101434138, 101434218, 101435423, 101436676, 101437101, 101437727; cytochrome P450 family 2 subfamily J: 101411038, 101437056, 101438656, 101439086, 101439781, 101440211, 101440653, 101447575; long-chain fatty acid omega-monooxygenase: CYP4A11 (101422541).
11,12-EET <=> 11,12-DHET. 11,12-EET + H2O <=> 11,12-DHET (R07109, EC 3.3.2.10). Catalysed by soluble epoxide hydrolase / lipid-phosphate phosphatase: EPHX2.
Arachidonate <=> 8,9-EET. Arachidonate + Oxygen + NADPH + H+ <=> 8,9-EET + NADP+ + H2O (R07051, EC 1.14.14.1). Catalysed by cytochrome P450 family 2 subfamily B: 101434321, 101439883; cytochrome P450 family 2 subfamily C: 101414777, 101433008, 101433204, 101434138, 101434218, 101435423, 101436676, 101437101, 101437727; cytochrome P450 family 2 subfamily J: 101411038, 101437056, 101438656, 101439086, 101439781, 101440211, 101440653, 101447575.
8,9-EET <=> 8,9-DHET. 8,9-EET + H2O <=> 8,9-DHET (R07110, EC 3.3.2.10). Catalysed by soluble epoxide hydrolase / lipid-phosphate phosphatase: EPHX2.
Arachidonate <=> 5,6-EET. Arachidonate + Oxygen + NADPH + H+ <=> 5,6-EET + NADP+ + H2O (R07052, EC 1.14.14.1). Catalysed by cytochrome P450 family 2 subfamily B: 101434321, 101439883; cytochrome P450 family 2 subfamily C: 101414777, 101433008, 101433204, 101434138, 101434218, 101435423, 101436676, 101437101, 101437727; cytochrome P450 family 2 subfamily J: 101411038, 101437056, 101438656, 101439086, 101439781, 101440211, 101440653, 101447575.
5,6-EET <=> 5,6-DHET. 5,6-EET + H2O <=> 5,6-DHET (R07111, EC 3.3.2.10). Catalysed by soluble epoxide hydrolase / lipid-phosphate phosphatase: EPHX2.
Prostaglandin H2 <=> Prostaglandin I2 (R02267, EC 5.3.99.4). Catalysed by prostacyclin synthase: PTGIS (101431527).
Prostaglandin D2 <=> Prostaglandin H2. Prostaglandin H2 <=> Prostaglandin D2 (R02266, EC 5.3.99.2). Catalysed by prostaglandin-H2 D-isomerase: PTGDS (101444161); prostaglandin-H2 D-isomerase / glutathione transferase: HPGDS.
Thromboxane A2 <=> Prostaglandin H2. Prostaglandin H2 <=> Thromboxane A2 (R02268, EC 5.3.99.5). Catalysed by thromboxane-A synthase: TBXAS1 (101446347).
Nicotinamide-beta-riboside <=> Nicotinamide. Nicotinamide-beta-riboside + Orthophosphate <=> Nicotinamide + alpha-D-Ribose 1-phosphate (R02294, EC 2.4.2.1). Catalysed by purine-nucleoside phosphorylase: PNP.
Nicotinamide-beta-riboside <=> Nicotinamide D-ribonucleotide. Nicotinamide D-ribonucleotide + H2O <=> Nicotinamide-beta-riboside + Orthophosphate (R02323, EC 3.1.3.5). Catalysed by 5'-nucleotidase: NT5C, NT5C2, NT5M, NT5C1A, NT5C1B; 5'-nucleotidase: NT5E.
Nicotinamide D-ribonucleotide <=> NAD+. NAD+ + H2O <=> AMP + Nicotinamide D-ribonucleotide (R00103, EC 3.6.1.22, 3.6.1.9). Catalysed by ectonucleotide pyrophosphatase/phosphodiesterase family member 1/3: ENPP3, 101425427, ENPP1; NAD+ diphosphatase: NUDT12, NUDT13.
Nicotinamide D-ribonucleotide <=> NAD+. ATP + Nicotinamide D-ribonucleotide <=> Diphosphate + NAD+ (R00137, EC 2.7.7.1, 2.7.7.18). Catalysed by nicotinamide mononucleotide adenylyltransferase: NMNAT1, NMNAT2, NMNAT3.
Nicotinamide D-ribonucleotide <=> Nicotinamide. Nicotinamide D-ribonucleotide + Diphosphate <=> Nicotinamide + 5-Phospho-alpha-D-ribose 1-diphosphate (R01271, EC 2.4.2.12). Catalysed by nicotinamide phosphoribosyltransferase: NAMPT (101417358).
Nicotinamide-beta-riboside <=> Nicotinamide D-ribonucleotide. ATP + Nicotinamide-beta-riboside <=> ADP + Nicotinamide D-ribonucleotide (R02324, EC 2.7.1.22). Catalysed by nicotinamide/nicotinate riboside kinase: NMRK1, NMRK2.
Bilirubin <=> Bilirubin beta-diglucuronide. 2 UDP-glucuronate + Bilirubin <=> 2 UDP + Bilirubin beta-diglucuronide (R02389, EC 2.4.1.17). Catalysed by glucuronosyltransferase: 101429198, 101429936, 101430379, 101436400, 101437136, 101439015, 101440732.
Bilirubin <=> Biliverdin. Bilirubin + NAD+ <=> Biliverdin + NADH + H+ (R02391, EC 1.3.1.24). Catalysed by biliverdin reductase: BLVRA (101438042); biliverdin reductase / flavin reductase: BLVRB (101437673).
Bilirubin <=> Biliverdin. Bilirubin + NADP+ <=> Biliverdin + NADPH + H+ (R02393, EC 1.3.1.24). Catalysed by biliverdin reductase: BLVRA; biliverdin reductase / flavin reductase: BLVRB.
Cysteamine <=> Hypotaurine. Cysteamine + Oxygen <=> Hypotaurine (R02467, EC 1.13.11.19). Catalysed by cysteamine dioxygenase: ADO (101428176).
Deoxycytidine <=> Deoxyuridine. Deoxycytidine + H2O <=> Deoxyuridine + Ammonia (R02485, EC 3.5.4.5). Catalysed by cytidine deaminase: CDA.
Deoxyuridine <=> dUMP. ATP + Deoxyuridine <=> ADP + dUMP (R02099, EC 2.7.1.21). Catalysed by thymidine kinase: TK2, TK1.
Deoxyuridine <=> dUMP. dUMP + H2O <=> Deoxyuridine + Orthophosphate (R02102, EC 3.1.3.5, 3.1.3.89). Catalysed by 5'-nucleotidase: NT5C, NT5C2, NT5M, NT5C1A, NT5C1B; 5'-deoxynucleotidase: HDDC2; 5'-nucleotidase: NT5E.
Deoxyuridine <=> Uracil. Deoxyuridine + Orthophosphate <=> Uracil + 2-Deoxy-D-ribose 1-phosphate (R02484, EC 2.4.2.3, 2.4.2.4, 2.4.2.1). Catalysed by uridine phosphorylase: UPP1, UPP2; thymidine phosphorylase: TYMP; purine-nucleoside phosphorylase: PNP.
(R)-Lactaldehyde <=> Methylglyoxal. (R)-Lactaldehyde + NAD+ <=> Methylglyoxal + NADH + H+ (R02527, EC 1.1.1.79). Catalysed by glyoxylate/hydroxypyruvate reductase: GRHPR.
(R)-S-Lactoylglutathione <=> Methylglyoxal. (R)-S-Lactoylglutathione <=> Glutathione + Methylglyoxal (R02530, EC 4.4.1.5). Catalysed by lactoylglutathione lyase: 101430998, GLO1 (101436708).
Prostaglandin F2alpha <=> Prostaglandin E2. Prostaglandin F2alpha + NADP+ <=> Prostaglandin E2 + NADPH + H+ (R02581, EC 1.1.1.184, 1.1.1.189). Catalysed by carbonyl reductase 1: 101410715; carbonyl reductase 3: 101411585, 101421659.
Prostaglandin E2 <=> Prostaglandin H2. Prostaglandin H2 <=> Prostaglandin E2 (R02265, EC 5.3.99.3). Catalysed by microsomal prostaglandin-E synthase 2: PTGES2 (101422367); microsomal prostaglandin-E synthase 1: PTGES (101421934); cytosolic prostaglandin-E synthase: 101434230, PTGES3 (101438483).
N-Trimethyl-2-aminoethylphosphonate <=> CMP-N-trimethyl-2-aminoethylphosphonate. CTP + N-Trimethyl-2-aminoethylphosphonate <=> Diphosphate + CMP-N-trimethyl-2-aminoethylphosphonate (R02590, EC 2.7.7.15). Catalysed by choline-phosphate cytidylyltransferase: PCYT1A, PCYT1B.
CMP-N-trimethyl-2-aminoethylphosphonate <=> Diacylglyceryl-N-trimethyl-2-aminoethylphosphonate. CMP-N-trimethyl-2-aminoethylphosphonate + 1,2-Diacyl-sn-glycerol <=> CMP + Diacylglyceryl-N-trimethyl-2-aminoethylphosphonate (R04922, EC 2.7.8.2). Catalysed by diacylglycerol cholinephosphotransferase: CHPT1, 101430880; choline/ethanolamine phosphotransferase: CEPT1.
beta-D-Fructose 2,6-bisphosphate <=> beta-D-Fructose 6-phosphate. beta-D-Fructose 2,6-bisphosphate + H2O <=> beta-D-Fructose 6-phosphate + Orthophosphate (R02731, EC 3.1.3.46). Catalysed by 6-phosphofructo-2-kinase / fructose-2,6-biphosphatase 3: 101447333; fructose-2,6-bisphosphatase: TIGAR (101443950).
beta-D-Fructose 6-phosphate <=> alpha-D-Glucose 6-phosphate. alpha-D-Glucose 6-phosphate <=> beta-D-Fructose 6-phosphate (R02740, EC 5.3.1.9). Catalysed by glucose-6-phosphate isomerase: GPI.
2-Deoxy-D-ribose 1-phosphate <=> 2-Deoxy-D-ribose 5-phosphate (R02749, EC 5.4.2.7). Catalysed by phosphoglucomutase / phosphopentomutase: PGM2.
2-Deoxy-D-ribose 5-phosphate <=> D-Glyceraldehyde 3-phosphate. 2-Deoxy-D-ribose 5-phosphate <=> D-Glyceraldehyde 3-phosphate + Acetaldehyde (R01066, EC 4.1.2.4). Catalysed by deoxyribose-phosphate aldolase: DERA (101431381).
2-Deoxy-D-ribose 5-phosphate <=> Deoxyribose. 2-Deoxy-D-ribose 5-phosphate + ADP <=> Deoxyribose + ATP (R02750, EC 2.7.1.15). Catalysed by ribokinase: RBKS.
3-Oxoacyl-[acyl-carrier protein] <=> (3R)-3-Hydroxyacyl-[acyl-carrier protein]. (3R)-3-Hydroxyacyl-[acyl-carrier protein] + NADP+ <=> 3-Oxoacyl-[acyl-carrier protein] + NADPH + H+ (R02767, EC 1.1.1.-). Catalysed by carbonyl reductase 4 / 3-oxoacyl-[acyl-carrier protein] reductase beta subunit: 101428805.
(3R)-3-Hydroxyacyl-[acyl-carrier protein] <=> trans-2,3-Dehydroacyl-[acyl-carrier protein]. (3R)-3-Hydroxyacyl-[acyl-carrier protein] <=> trans-2,3-Dehydroacyl-[acyl-carrier protein] + H2O (R10208, EC 4.2.1.-). Catalysed by 3-hydroxyacyl-thioester dehydratase, animal type: HTD2, 111761366.
P1,P4-Bis(5'-xanthosyl) tetraphosphate <=> XTP. P1,P4-Bis(5'-xanthosyl) tetraphosphate + H2O <=> XTP + Xanthosine 5'-phosphate (R02805, EC 3.6.1.17). Catalysed by bis(5'-nucleosidyl)-tetraphosphatase: NUDT2.
XTP <=> Xanthosine 5'-phosphate. XTP + H2O <=> Xanthosine 5'-phosphate + Diphosphate (R02720, EC 3.6.1.66). Catalysed by XTP/dITP diphosphohydrolase: ITPA.
21-Deoxycortisol <=> Cortisol. 21-Deoxycortisol + [Reduced NADPH---hemoprotein reductase] + Oxygen <=> Cortisol + [Oxidized NADPH---hemoprotein reductase] + H2O (R02838, EC 1.14.14.16). Catalysed by steroid 21-monooxygenase: CYP21A2.
5-Hydroxyindoleacetaldehyde <=> Serotonin. Serotonin + H2O + Oxygen <=> 5-Hydroxyindoleacetaldehyde + Ammonia + Hydrogen peroxide (R02908, EC 1.4.3.4). Catalysed by monoamine oxidase: 101433264, MAOB.
Pantetheine <=> Pantetheine 4'-phosphate. ATP + Pantetheine <=> ADP + Pantetheine 4'-phosphate (R02971, EC 2.7.1.33). Catalysed by type II pantothenate kinase: PANK2, PANK3, PANK1.
Pantetheine <=> Pantothenate. Pantetheine + H2O <=> Pantothenate + Cysteamine (R02973, EC 3.5.1.92). Catalysed by pantetheine hydrolase: VNN2 (101431017), 101432321, VNN1 (101433074).
Leukotriene B4 <=> Leukotriene A4. Leukotriene A4 + H2O <=> Leukotriene B4 (R03057, EC 3.3.2.6). Catalysed by leukotriene-A4 hydrolase: LTA4H (101438514).
Leukotriene A4 <=> 5(S)-HPETE. 5(S)-HPETE <=> Leukotriene A4 + H2O (R03058, EC 1.13.11.34). Catalysed by arachidonate 5-lipoxygenase: ALOX5 (101433807).
5(S)-HPETE <=> Arachidonate. Arachidonate + Oxygen <=> 5(S)-HPETE (R01595, EC 1.13.11.34). Catalysed by arachidonate 5-lipoxygenase: ALOX5.
5(S)-HPETE <=> 5(S)-HETE. 2 Glutathione + 5(S)-HPETE <=> Glutathione disulfide + 5(S)-HETE + H2O (R07034, EC 1.11.1.12). Catalysed by phospholipid-hydroperoxide glutathione peroxidase: GPX4.
Leukotriene C4 <=> Leukotriene A4. Leukotriene A4 + Glutathione <=> Leukotriene C4 (R03059, EC 4.4.1.20). Catalysed by leukotriene-C4 synthase: LTC4S (101436622).
3-Mercaptolactate <=> Mercaptopyruvate. 3-Mercaptolactate + NAD+ <=> Mercaptopyruvate + NADH + H+ (R03104, EC 1.1.1.27). Catalysed by L-lactate dehydrogenase: 101418090, 101420965, LDHC, LDHA, 101440370, 101441375, LDHB, 101443258, 101445802.
N-Formyl-L-aspartate <=> L-Aspartate. N-Formyl-L-aspartate + H2O <=> Formate + L-Aspartate (R00526, EC 3.5.1.15). Catalysed by aspartoacylase: ASPA.
4-Trimethylammoniobutanal <=> 4-Trimethylammoniobutanoate. 4-Trimethylammoniobutanal + NAD+ + H2O <=> 4-Trimethylammoniobutanoate + NADH + H+ (R03283, EC 1.2.1.3, 1.2.1.47). Catalysed by aldehyde dehydrogenase (NAD+): ALDH3A2, ALDH1B1, ALDH2; aldehyde dehydrogenase family 9 member A1: ALDH9A1; aldehyde dehydrogenase family 7 member A1: ALDH7A1.
4-Trimethylammoniobutanoate <=> Carnitine. 4-Trimethylammoniobutanoate + 2-Oxoglutarate + Oxygen <=> Carnitine + Succinate + CO2 (R02397, EC 1.14.11.1). Catalysed by gamma-butyrobetaine dioxygenase: BBOX1 (101431057).
D-myo-Inositol 1,3-bisphosphate <=> Inositol 1-phosphate. D-myo-Inositol 1,3-bisphosphate + H2O <=> Inositol 1-phosphate + Orthophosphate (R03330, EC 3.1.3.64). Catalysed by myotubularin: MTM1.
Protein lysine <=> Procollagen 5-hydroxy-L-lysine. Protein lysine + 2-Oxoglutarate + Oxygen <=> Procollagen 5-hydroxy-L-lysine + Succinate + CO2 (R03376, EC 1.14.11.4). Catalysed by procollagen-lysine,2-oxoglutarate 5-dioxygenase 1: PLOD1 (101425716); procollagen-lysine,2-oxoglutarate 5-dioxygenase 2: PLOD2 (101417739); lysyl hydroxylase/galactosyltransferase/glucosyltransferase: PLOD3 (101416474).
Procollagen 5-hydroxy-L-lysine <=> 5-(D-Galactosyloxy)-L-lysine-procollagen. UDP-alpha-D-galactose + Procollagen 5-hydroxy-L-lysine <=> UDP + 5-(D-Galactosyloxy)-L-lysine-procollagen (R03380, EC 2.4.1.50). Catalysed by collagen beta-1,O-galactosyltransferase: COLGALT2 (101435825); lysyl hydroxylase/galactosyltransferase/glucosyltransferase: PLOD3.
5-Phosphooxy-L-lysine <=> L-2-Aminoadipate 6-semialdehyde. 5-Phosphooxy-L-lysine + H2O <=> L-2-Aminoadipate 6-semialdehyde + Ammonia + Orthophosphate (R10270, EC 4.2.3.134). Catalysed by 5-phosphonooxy-L-lysine phospho-lyase: PHYKPL (101440157).
1-(1-Alkenyl)-sn-glycero-3-phosphoethanolamine <=> sn-Glycero-3-phosphoethanolamine. 1-(1-Alkenyl)-sn-glycero-3-phosphoethanolamine + H2O <=> Aldehyde + sn-Glycero-3-phosphoethanolamine (R03415, EC 3.3.2.2). Catalysed by alkenylglycerophosphocholine hydrolase: TMEM86B (101418852), TMEM86A (101428446).
N6,N6,N6-Trimethyl-L-lysine <=> (3S)-3-Hydroxy-N6,N6,N6-trimethyl-L-lysine. N6,N6,N6-Trimethyl-L-lysine + 2-Oxoglutarate + Oxygen <=> (3S)-3-Hydroxy-N6,N6,N6-trimethyl-L-lysine + Succinate + CO2 (R03451, EC 1.14.11.8). Catalysed by trimethyllysine dioxygenase: TMLHE (101416979).
1D-myo-Inositol 3,4,5,6-tetrakisphosphate <=> 1D-myo-Inositol 1,3,4,5,6-pentakisphosphate. ATP + 1D-myo-Inositol 3,4,5,6-tetrakisphosphate <=> ADP + 1D-myo-Inositol 1,3,4,5,6-pentakisphosphate (R03479, EC 2.7.1.134). Catalysed by inositol-1,3,4-trisphosphate 5/6-kinase / inositol-tetrakisphosphate 1-kinase: ITPK1.
Phylloquinone <=> Vitamin K1 epoxide. Phylloquinone + Oxidized dithiothreitol + H2O <=> Vitamin K1 epoxide + Dithiothreitol (R03511, EC 1.17.4.4). Catalysed by vitamin-K-epoxide reductase (warfarin-sensitive): VKORC1L1 (101442019), VKORC1 (101445935).
Vitamin K1 epoxide <=> Phylloquinol. Gla protein + Vitamin K1 epoxide + H2O <=> Gla protein precursor + Phylloquinol + CO2 + Oxygen (R05144, EC 4.1.1.90). Catalysed by vitamin K-dependent gamma-carboxylase: GGCX (101415430).
2-Hydroxyglutarate <=> 2-Oxoglutarate. 2-Hydroxyglutarate + FAD <=> 2-Oxoglutarate + FADH2 (R03534, EC 1.1.99.2). Catalysed by 2-hydroxyglutarate dehydrogenase: L2HGDH (101426209).
Carbamate <=> Carbamoyl phosphate. ATP + Carbamate <=> ADP + Carbamoyl phosphate (R01395, EC 6.3.5.5). Catalysed by carbamoyl-phosphate synthase / aspartate carbamoyltransferase / dihydroorotase: CAD.
L-Selenocysteine <=> L-Alanine + Hydrogen selenide. L-Selenocysteine + Reduced acceptor <=> Hydrogen selenide + L-Alanine + Acceptor (R03599, EC 4.4.1.16). Catalysed by selenocysteine lyase: SCLY (101426846).
Hydrogen selenide <=> Selenophosphoric acid. ATP + Hydrogen selenide + H2O <=> AMP + Selenophosphoric acid + Orthophosphate (R03595, EC 2.7.9.3). Catalysed by selenide, water dikinase: SEPHS1 (101416208), SEPHS2 (101429059).
Selenophosphoric acid <=> L-Selenocysteinyl-tRNA(Sec). O-Phosphoseryl-tRNA(Sec) + Selenophosphoric acid + H2O <=> L-Selenocysteinyl-tRNA(Sec) + 2 Orthophosphate (R08224, EC 2.9.1.2). Catalysed by O-phospho-L-seryl-tRNASec:L-selenocysteinyl-tRNA synthase: SEPSECS (101438718).
(9Z,11E)-(13S)-13-Hydroperoxyoctadeca-9,11-dienoic acid <=> Linoleate. Linoleate + Oxygen <=> (9Z,11E)-(13S)-13-Hydroperoxyoctadeca-9,11-dienoic acid (R03626, EC 1.13.11.33). Catalysed by arachidonate 15-lipoxygenase: ALOX15 (101445760).
